GCA_025147325.1 (dienerlab/2026_strain_course): menaquinol-12 biosynthesis
Organism: an organism or community that the file does not name
3 reactions and 1 gene.

1. rxn04674, EC 2.1.1.163
   S-Adenosyl-L-methionine + Demethylphylloquinone -> H+ + S-Adenosyl-homocysteine + Vitamin K1  (cytosol)
   Genes: CP102262_1_1317

2. S-adenosylmethione:2-demthylmenaquinole methyltransferase (menaquinone 8), EC 2.1.1.163
   S-Adenosyl-L-methionine + 2-Demethylmenaquinol 8 -> H+ + S-Adenosyl-homocysteine + Menaquinol 8  (cytosol)
   Genes: CP102262_1_1317

3. RXN-9220, EC 2.1.1.163
   S-Adenosyl-L-methionine + 2-[(2E,6E,10E,14E,18E)-3,7,11,15,19,23-hexamethyltetracosa-2,6,10,14,18,22-hexaen-1-yl]naphthalene-1,4-diol -> H+ + S-Adenosyl-homocysteine + Menaquinol6  (cytosol)
   Genes: CP102262_1_1317